A KEGG organism pathway
Organism: Streptococcus equi subsp. equi 4047 (Prokaryotes > Bacteria > Bacilli > Streptococcus)
Derived from the reference map by orthology, which does not show that the pathway is active here.

[Reaction sequence 1]
(1) D-Glucose 1-phosphate => dTDP-glucose. dTTP + D-Glucose 1-phosphate <=> Diphosphate + dTDP-glucose (R02328, EC 2.7.7.24). Catalysed by glucose-1-phosphate thymidylyltransferase: SEQ_1419.
(2) dTDP-glucose => dTDP-4-oxo-6-deoxy-D-glucose. dTDP-glucose <=> dTDP-4-oxo-6-deoxy-D-glucose + H2O (R06513, EC 4.2.1.46). Catalysed by dTDP-glucose 4,6-dehydratase: SEQ_1417.
(3) dTDP-4-oxo-6-deoxy-D-glucose <=> dTDP-4-dehydro-beta-L-rhamnose (R06514, EC 5.1.3.13). Catalysed by dTDP-4-dehydrorhamnose 3,5-epimerase: SEQ_1418.
(4) dTDP-4-dehydro-beta-L-rhamnose => dTDP-L-rhamnose. dTDP-L-rhamnose + NADP+ <=> dTDP-4-dehydro-beta-L-rhamnose + NADPH + H+ (R02777, EC 1.1.1.133). Catalysed by dTDP-4-dehydrorhamnose reductase: SEQ_0962.

[Further reactions]
- D-Glucose 1-phosphate <=> D-Glucose 6-phosphate (R08639, EC 5.4.2.2). Catalysed by phosphoglucomutase: SEQ_0637, SEQ_1067.
- 1D-myo-Inositol 3-phosphate => myo-Inositol. 1D-myo-Inositol 3-phosphate + H2O <=> myo-Inositol + Orthophosphate (R01187, EC 3.1.3.25). Catalysed by myo-inositol-1(or 4)-monophosphatase: SEQ_1040.
- D-Glucose => D-Glucose 6-phosphate. ATP + D-Glucose <=> ADP + D-Glucose 6-phosphate (R00299, EC 2.7.1.2). Catalysed by glucokinase: SEQ_0613.

[Compounds on the reference map, across all species]
D-Glucose; D-Glucose 6-phosphate; D-Glucose 1-phosphate; myo-Inositol; Streptomycin; dTDP-4-dehydro-beta-L-rhamnose; 2,4,6/3,5-Pentahydroxycyclohexanone; dTDP-glucose; Streptidine 6-phosphate; Streptomycin 6-phosphate; 1-Amino-1-deoxy-scyllo-inositol; Dihydrostreptomycin 6-phosphate; 1-Amino-1-deoxy-scyllo-inositol 4-phosphate; 1-Guanidino-1-deoxy-scyllo-inositol 4-phosphate; 1D-1-Guanidino-3-amino-1,3-dideoxy-scyllo-inositol; dTDP-L-rhamnose; dTDP-L-dihydrostreptose; 1D-myo-Inositol 3-phosphate; 1-Guanidino-1-deoxy-scyllo-inositol; 1D-1-Guanidino-1-deoxy-3-dehydro-scyllo-inositol; O-(1->4)-alpha-L-Dihydrostreptosyl-streptidine 6-phosphate; NDP-N-methyl-L-glucosamine; N1-Amidinostreptamine 6-phosphate; dTDP-4-oxo-6-deoxy-D-glucose

The pathway described above: Streptomycin biosynthesis - Streptococcus equi subsp. equi 4047
KEGG pathway seu00521
Class: Metabolism > Biosynthesis of other secondary metabolites

Streptomycin is an aminocyclitol-aminoglycoside antibiotic produced by Streptomyces griseus. Streptomycin consists of aminocyclitol (streptidine), 6-deoxyhexose (streptose), and N-methyl-L-glucosamine moieties, which are formed by independent biosynthetic pathways. All of the moieties are derived from D-glucose. The streptidine moiety is synthesized via myo-inositol, which is then oxidized at C-1 and transaminated to give scyllo-inosamine. After phosphorylation, the compound is transamidinated by arginine. The same procedure is repeated at the C-3 position. The streptose moiety is made from D-glucose via a dTDP-glucose pathway. The exact biosynthetic route for the N-methyl-L-glucosamine moiety is unknown, though the biosynthetic gene cluster have been proposed.

[Modules complete in this genome]
- dTDP-L-Rha biosynthesis, Glc-1P => dTDP-L-Rha (M00793)

[Related pathways]
- Polyketide sugar unit biosynthesis
